One subsystem of SRR9206035.asm1 (Gibbons-Lab/2021_microbiome_course_data), a genome-scale metabolic model of an organism or community that the file does not name: 10 reactions and 6 genes.
The model file names no subsystems; reactions are grouped by the subsystem or pathway that their identifiers have in BiGG, VMH, KEGG or MetaCyc, so a group may be only a fragment of its pathway.

reaction | equation | compartment | EC | gene rule | PMID
3  nucleotidase  guanosine 3  phosphate | Guanosine 3 phosphate + H2O ⇌ Guanosine + Phosphate | cytosol | 3.1.3.6 | k141_25_198 | -
Deoxycytidine kinase | ATP + Deoxycytidine → ADP + DCMP + H+ | cytosol | 2.7.1.145, 2.7.1.213, 2.7.1.74 | k141_45_32 | -
Deoxyinosine kinase | ATP + Deoxyinosine → ADP + DIMP C10H12N4O7P + H+ | cytosol | - | k141_10_38 | -
NAD kinase  GTP | GTP + NAD+ → GDP + H+ + NADP+ | cytosol | 2.7.1.23 | k141_42_15 | -
NAD kinase  dATP | DATP + NAD+ → DADP + H+ + NADP+ | cytosol | 2.7.1.23 | k141_42_15 | -
NAD kinase  dGTP | DGTP + NAD+ → DGDP + H+ + NADP+ | cytosol | 2.7.1.23 | k141_42_15 | -
NAD kinase  dCTP | DCTP + NAD+ → DCDP + H+ + NADP+ | cytosol | 2.7.1.23 | k141_42_15 | -
NAD kinase  dTTP | DTTP + NAD+ → DTDP + H+ + NADP+ | cytosol | 2.7.1.23 | k141_42_15 | -
Phosphoribosylformylglycinamidine synthase | ATP + N2-Formyl-N1-(5-phospho-D-ribosyl)glycinamide + L-Glutamine + H2O → ADP + 2-(Formamido)-N1-(5-phospho-D-ribosyl)acetamidine + L-Glutamate + 2 H+ + Phosphate | cytosol | 6.3.5.3 | k141_22_20 | -
Phosphoribosylaminoimidazole synthetase | ATP + 2-(Formamido)-N1-(5-phospho-D-ribosyl)acetamidine → ADP + 5-amino-1-(5-phospho-D-ribosyl)imidazole + H+ + Phosphate | cytosol | 6.3.3.1 | k141_22_17 | -

Subsystem: Nucleotides and nucleic acids